One subsystem of model (SysBioChalmers/EnzymeConstrained_humanModels), a genome-scale metabolic model of Homo sapiens: 5 reactions and 1 gene.

1. HMR_5156
   261 ATP + 3 glycyl-tRNA(gly) + 348 H2O + 3 L-alanyl-tRNA(ala) + L-arginyl-tRNA(arg) + L-asparaginyl-tRNA(asn) + 13 L-aspartyl-tRNA(asp) + L-cysteinyl-tRNA(cys) + 3 L-glutaminyl-tRNA(gln) + 9 L-glutamyl-tRNA(glu) + L-histidyl-tRNA(his) + 8 L-isoleucyl-tRNA(ile) + 10 L-leucyl-tRNA(leu) + 7 L-lysyl-tRNA(lys) + 5 L-methionyl-tRNA(met) + 3 L-phenylalanyl-tRNA(phe) + 5 L-prolyl-tRNA(pro) + 3 L-seryl-tRNA(ser) + L-threonyl-tRNA(thr) + 4 L-tyrosyl-tRNA(tyr) + 6 L-valyl-tRNA(val) → 261 ADP + mitoApo-[ACP] + 261 Pi + 3 tRNA(ala) + tRNA(arg) + tRNA(asn) + 13 tRNA(asp) + tRNA(cys) + 3 tRNA(gln) + 9 tRNA(glu) + 3 tRNA(gly) + tRNA(his) + 8 tRNA(ile) + 10 tRNA(leu) + 7 tRNA(lys) + 5 tRNA(met) + 3 tRNA(phe) + 5 tRNA(pro) + 3 tRNA(ser) + tRNA(thr) + 4 tRNA(tyr) + 6 tRNA(val)  (cytosol)

2. HMR_5166, EC 3.4.24.19
   801 ATP + 11 glycyl-tRNA(gly) + 1068 H2O + 23 L-alanyl-tRNA(ala) + 17 L-arginyl-tRNA(arg) + 5 L-asparaginyl-tRNA(asn) + 16 L-aspartyl-tRNA(asp) + 19 L-glutaminyl-tRNA(gln) + 30 L-glutamyl-tRNA(glu) + 6 L-histidyl-tRNA(his) + 41 L-leucyl-tRNA(leu) + 22 L-lysyl-tRNA(lys) + 4 L-methionyl-tRNA(met) + 8 L-phenylalanyl-tRNA(phe) + 10 L-prolyl-tRNA(pro) + 16 L-seryl-tRNA(ser) + 12 L-threonyl-tRNA(thr) + 5 L-tryptophanyl-tRNA(trp) + 7 L-tyrosyl-tRNA(tyr) + 15 L-valyl-tRNA(val) → 801 ADP + apoA1 + 801 Pi + 23 tRNA(ala) + 17 tRNA(arg) + 5 tRNA(asn) + 16 tRNA(asp) + 19 tRNA(gln) + 30 tRNA(glu) + 11 tRNA(gly) + 6 tRNA(his) + 41 tRNA(leu) + 22 tRNA(lys) + 4 tRNA(met) + 8 tRNA(phe) + 10 tRNA(pro) + 16 tRNA(ser) + 12 tRNA(thr) + 5 tRNA(trp) + 7 tRNA(tyr) + 15 tRNA(val)  (cytosol)
   Genes: BMP1

3. HMR_5169
   855 ATP + 21 glycyl-tRNA(gly) + 1140 H2O + 21 L-alanyl-tRNA(ala) + 20 L-arginyl-tRNA(arg) + 11 L-asparaginyl-tRNA(asn) + 10 L-aspartyl-tRNA(asp) + 5 L-cysteinyl-tRNA(cys) + 17 L-glutaminyl-tRNA(gln) + 22 L-glutamyl-tRNA(glu) + 6 L-histidyl-tRNA(his) + 10 L-isoleucyl-tRNA(ile) + 31 L-leucyl-tRNA(leu) + 19 L-lysyl-tRNA(lys) + 12 L-methionyl-tRNA(met) + 6 L-phenylalanyl-tRNA(phe) + 12 L-prolyl-tRNA(pro) + 20 L-seryl-tRNA(ser) + 12 L-threonyl-tRNA(thr) + 5 L-tryptophanyl-tRNA(trp) + 4 L-tyrosyl-tRNA(tyr) + 21 L-valyl-tRNA(val) → 855 ADP + 855 Pi + STAR + 21 tRNA(ala) + 20 tRNA(arg) + 11 tRNA(asn) + 10 tRNA(asp) + 5 tRNA(cys) + 17 tRNA(gln) + 22 tRNA(glu) + 21 tRNA(gly) + 6 tRNA(his) + 10 tRNA(ile) + 31 tRNA(leu) + 19 tRNA(lys) + 12 tRNA(met) + 6 tRNA(phe) + 12 tRNA(pro) + 20 tRNA(ser) + 12 tRNA(thr) + 5 tRNA(trp) + 4 tRNA(tyr) + 21 tRNA(val)  (cytosol)

4. HMR_5171
   975 ATP + 28 glycyl-tRNA(gly) + 1300 H2O + 38 L-alanyl-tRNA(ala) + 23 L-arginyl-tRNA(arg) + 5 L-asparaginyl-tRNA(asn) + 14 L-aspartyl-tRNA(asp) + 6 L-cysteinyl-tRNA(cys) + 7 L-glutaminyl-tRNA(gln) + 15 L-glutamyl-tRNA(glu) + 10 L-histidyl-tRNA(his) + 6 L-isoleucyl-tRNA(ile) + 37 L-leucyl-tRNA(leu) + 14 L-lysyl-tRNA(lys) + 14 L-methionyl-tRNA(met) + 10 L-phenylalanyl-tRNA(phe) + 26 L-prolyl-tRNA(pro) + 25 L-seryl-tRNA(ser) + 10 L-threonyl-tRNA(thr) + 3 L-tryptophanyl-tRNA(trp) + 14 L-tyrosyl-tRNA(tyr) + 20 L-valyl-tRNA(val) → 975 ADP + apocytochrome-C + 975 Pi + 38 tRNA(ala) + 23 tRNA(arg) + 5 tRNA(asn) + 14 tRNA(asp) + 6 tRNA(cys) + 7 tRNA(gln) + 15 tRNA(glu) + 28 tRNA(gly) + 10 tRNA(his) + 6 tRNA(ile) + 37 tRNA(leu) + 14 tRNA(lys) + 14 tRNA(met) + 10 tRNA(phe) + 26 tRNA(pro) + 25 tRNA(ser) + 10 tRNA(thr) + 3 tRNA(trp) + 14 tRNA(tyr) + 20 tRNA(val)  (cytosol)

5. DM_PROTEIN
   [protein] [cytosol] → [protein] [boundary] Closed in the default model.

Subsystem: Protein assembly